Bifidobacterium longum infantis ATCC 15697 (SysBioengLab/iLR578): Folate metabolism
Organism: Bifidobacterium longum subsp. infantis
26 reactions and 14 genes.

1. 4-amino-4-deoxychorismate synthase (ADCS), EC 2.6.1.85
   chorismate + L-glutamine -> 4-amino-4-deoxychorismate + L-glutamate(1-)  (cytosol)
   Genes: Blon_0385 or Blon_0076

2. 4-aminobenzoate synthase (ADCL), EC 4.1.3.38
   4-amino-4-deoxychorismate -> 4-Aminobenzoate + H+ + pyruvate  (cytosol)
   Genes: Blon_0384

3. dihydropteroate synthase (DHPS), EC 2.5.1.15
   2-Amino-4-hydroxy-6-hydroxymethyl-7,8-dihydropteridine + 4-Aminobenzoate -> Dihydropteroate + H2O  (cytosol)
   Genes: Blon_0551

4. dihydrofolate synthase (DHFS), EC 6.3.2.12
   ATP + Dihydropteroate + L-glutamate(1-) -> ADP + 7,8-Dihydrofolate + H+ + phosphate  (cytosol)
   Genes: Blon_0890

5. dihydrofolate reductase (DHFOR2), EC 1.5.1.3
   7,8-Dihydrofolate + NADP+ <-> Folate + NADPH  (cytosol)
   Genes: Blon_2141

6. Dihydrofolate Reductase (DHFR), EC 1.5.1.3
   7,8-Dihydrofolate + H+ + NADPH <-> NADP+ + 5,6,7,8-Tetrahydrofolate  (cytosol)
   Genes: Blon_2141

7. Folylpolyglutamate Synthetase (FPGS), EC 6.3.2.17
   ATP + 4 L-glutamate(1-) + 5,6,7,8-Tetrahydrofolate -> pentaglutamyl folate (THF) + ADP + 3 H2O + H+ + phosphate  (cytosol)
   Genes: Blon_0890

8. TetrahydrofolateL-glutamate gamma-ligase (ADP-forming) (FPGS_tm), EC 6.3.2.17
   ATP + L-glutamate(1-) + 5,6,7,8-Tetrahydrofolate -> ADP + H+ + phosphate + Tetrahydrofolyl-[Glu](2)  (cytosol)
   Genes: Blon_0890

9. Formate-Tetrahydrofolate Ligase (FTHFL), EC 6.3.2.17
   ATP + Formate + 5,6,7,8-Tetrahydrofolate -> 10-Formyltetrahydrofolate + ADP + phosphate  (cytosol)
   Genes: Blon_0181

10. Folylpolyglutamate Synthetase (10Fthf) (FPGS7), EC 6.3.2.17
   10-Formyltetrahydrofolate + ATP + 4 L-glutamate(1-) -> 10-formyltetrahydrofolate-[Glu](5) + ADP + 3 H2O + H+ + phosphate  (cytosol)
   Genes: Blon_0890

11. Methenyltetrahydrofolate Cyclohydrolase (MTHFC), EC 3.5.4.9
   H2O + 5,10-Methenyltetrahydrofolate <-> 10-Formyltetrahydrofolate + H+  (cytosol)
   Genes: Blon_1755 or Blon_0181

12. dihydropteroate synthase (DHPS2), EC 2.5.1.15
   4-Aminobenzoate + 6-hydroxymethyl-dihydropterin pyrophosphate -> Dihydropteroate + Diphosphate  (cytosol)
   Genes: Blon_0552

13. dihydropteroate synthase (FOLD3), EC 2.5.1.15
   2-Amino-4-hydroxy-6-hydroxymethyl-7,8-dihydropteridine diphosphate + 4-Aminobenzoate -> Dihydropteroate + Diphosphate  (cytosol)
   Genes: Blon_0551

14. alkaline phosphatase (Dihydroneopterin) (AKP1), EC 3.1.3.1
   7,8-dihydroneopterin 3-triphosphate(4-) + 3 H2O -> Dihydroneopterin + 2 H+ + 3 phosphate  (cytosol)
   Genes: Blon_0140

15. dihydroneopterin aldolase (DHNPA), EC 4.1.2.25
   Dihydroneopterin -> 2-Amino-4-hydroxy-6-hydroxymethyl-7,8-dihydropteridine + glycolaldehyde  (cytosol)
   Genes: Blon_0552

16. 2-amino-4-hydroxy-6-hydroxymethyldihydropteridine diphosphokinase (HPPK), EC 2.7.6.3
   2-Amino-4-hydroxy-6-hydroxymethyl-7,8-dihydropteridine + ATP -> 2-Amino-4-hydroxy-6-hydroxymethyl-7,8-dihydropteridine diphosphate + AMP + H+  (cytosol)
   Genes: Blon_0552

17. dihydroneopterin aldolase (DHNPA2), EC 4.1.2.25
   Dihydroneopterin -> 6-hydroxymethyl dihydropterin + glycolaldehyde  (cytosol)
   Genes: Blon_0553

18. 6-hydroxymethyl-dihydropterin pyrophosphokinase (HPPK2), EC 2.7.6.3
   6-hydroxymethyl dihydropterin + ATP -> 6-hydroxymethyl-dihydropterin pyrophosphate + AMP + H+  (cytosol)
   Genes: Blon_0553

19. 5-Formethyltetrahydrofolate Cyclo-Ligase (FTHFCL), EC 6.3.3.2
   5-formyltetrahydrofolate(2-) + ATP -> ADP + 5,10-Methenyltetrahydrofolate + phosphate  (cytosol)
   Genes: Blon_2260

20. Methylenetetrahydrofolate Dehydrogenase (NADP) (MTHFD), EC 1.5.1.5
   5,10-Methylenetetrahydrofolate + NADP+ <-> 5,10-Methenyltetrahydrofolate + NADPH  (cytosol)
   Genes: Blon_1755

21. methylenetetrahydrofolate reductase NADPH2 (METFR), EC 1.5.1.20
   5-Methyltetrahydrofolate + NADP+ <-> 2 H+ + 5,10-Methylenetetrahydrofolate + NADPH  (cytosol)
   Genes: Blon_1454

22. 5-Methyltetrahydrofolate:NAD+ Oxidoreductase / Ec:1.5.1.20 (r0792)
   5-Methyltetrahydrofolate + NAD+ <-> 2 H+ + 5,10-Methylenetetrahydrofolate + NADH  (cytosol)
   Genes: Blon_1454

23. GTP 7, 8-8, 9-Dihydrolase (r0120), EC 3.5.4.16
   GTP + H2O -> Formamidopyrimidine nucleoside triphosphate  (cytosol)
   Genes: Blon_0550

24. Formamidopyrimidine Nucleoside Triphosphate 7, 8-8, 9-Dihydrolase (r0775), EC 3.5.4.16
   Formamidopyrimidine nucleoside triphosphate + H2O -> 2,5-Diaminopyrimidine nucleoside triphosphate + Formate + H+  (cytosol)
   Genes: Blon_0550

25. GTP 7, 8-8, 9-Dihydrolase (r0777), EC 3.5.4.16
   2,5-Diaminopyrimidine nucleoside triphosphate -> 2,5-Diamino-6-(5-triphosphoryl-3,4-trihydroxy-2-oxopentyl)- amino-4-oxopyrimidine  (cytosol)
   Genes: Blon_0550

26. 2-Amino-4-Hydroxy-6- (Erythro-1, 2, 3-Trihydroxypropyl) Dihydropteridine Triphosphate 7, 8-8, 9-Dihydrolase (r0708), EC 3.5.4.16
   7,8-dihydroneopterin 3-triphosphate(4-) + H2O -> 2,5-Diamino-6-(5-triphosphoryl-3,4-trihydroxy-2-oxopentyl)- amino-4-oxopyrimidine  (cytosol)
   Genes: Blon_0550

Genes: Blon_0384, Blon_0385, Blon_0076, Blon_0140, Blon_2141, Blon_0890, Blon_0552, Blon_0553, Blon_0551, Blon_2260, Blon_0181, Blon_1454, Blon_1755, Blon_0550